A KEGG organism pathway
Organism: Cereibacter sphaeroides 2.4.1 (Prokaryotes > Bacteria > Alphaproteobacteria > Cereibacter)
Derived from the reference map by orthology, which does not show that the pathway is active here.

Genes
  argI (RSP_2632): arginase [K01476; EC 3.5.3.1]
  RSP_1991: Putative Ornithine decarboxylase [K01581; EC 4.1.1.17]
  fbcF (RSP_1396): Ubiquinol-cytochrome C reductase, iron-sulfur protein [K00411; EC 7.1.1.8]

This pathway is Efferocytosis - Cereibacter sphaeroides 2.4.1.
KEGG pathway rsp04148
Class: Cellular Processes > Transport and catabolism
